Cardiolipin Biosynthesis CL(i-14:0/16:0/17:0/18:0) (SMP0235660)

Organism: Homo sapiens
Category: Metabolite Pathway / Metabolic

Description
Cardiolipin (CL) is an important component of the inner mitochondrial membrane where it constitutes about 20% of the total lipid composition. It is essential for the optimal function of numerous enzymes that are involved in mitochondrial energy metabolism (Wikipedia). Cardiolipin biosynthesis occurs mainly in the mitochondria, but there also exists an alternative synthesis route for CDP-diacylglycerol that takes place in the endoplasmic reticulum. This second route may supplement this pathway. All membrane-localized enzymes are coloured dark green in the image. First, dihydroxyacetone phosphate (or glycerone phosphate) from glycolysis is used by the cytosolic enzyme glycerol-3-phosphate dehydrogenase [NAD(+)] to synthesize sn-glycerol 3-phosphate. Second, the mitochondrial outer membrane enzyme glycerol-3-phosphate acyltransferase esterifies an acyl-group to the sn-1 position of sn-glycerol 3-phosphate to form 1-acyl-sn-glycerol 3-phosphate (lysophosphatidic acid or LPA). Third, the enzyme 1-acyl-sn-glycerol-3-phosphate acyltransferase converts LPA into phosphatidic acid (PA or 1,2-diacyl-sn-glycerol 3-phosphate) by esterifying an acyl-group to the sn-2 position of the glycerol backbone. PA is then transferred to the inner mitochondrial membrane to continue cardiolipin synthesis. Fourth, magnesium-dependent phosphatidate cytidylyltransferase catalyzes the conversion of PA into CDP-diacylglycerol. Fifth, CDP-diacylglycerol--glycerol-3-phosphate 3-phosphatidyltransferase synthesizes phosphatidylglycerophosphate (PGP). Sixth, phosphatidylglycerophosphatase and protein-tyrosine phosphatase dephosphorylates PGP to form phosphatidylglycerol (PG). Last, cardiolipin synthase catalyzes the synthesis of cardiolipin by transferring a phosphatidyl group from a second CDP-diacylglycerol to PG. It requires a divalent metal cation cofactor.

Reactions among these elements
1. Dihydroxyacetone phosphate + NADH => Glycerol 3-phosphate + NAD; catalysed by Glycerol-3-phosphate dehydrogenase [NAD(+)], cytoplasmic (GPD1)
2. Isotetradecanoyl-CoA + Glycerol 3-phosphate => Coenzyme A + LysoPA(i-14:0/0:0); catalysed by Glycerol-3-phosphate acyltransferase (GPAM)

Proteins
Glycerol-3-phosphate dehydrogenase [NAD(+)], cytoplasmic (GPD1, P21695); 1-Acyl-sn-glycerol-3-phosphate acyltransferase epsilon (AGPAT5, Q9NUQ2); Phosphatidate cytidylyltransferase 2 (CDS2, O95674); CDP-diacylglycerol--glycerol-3-phosphate 3-phosphatidyltransferase, mitochondrial (PGS1, Q32NB8); Phosphatidylglycerophosphatase and protein-tyrosine phosphatase 1 (PTPMT1, Q8WUK0); Cardiolipin synthase (CRLS1, Q9UJA2); Glycerol-3-phosphate acyltransferase

Genes in the diagram
GPAM

Metabolites
Coenzyme A; Cytidine monophosphate; Cytidine triphosphate; Dihydroxyacetone phosphate; Glycerol 3-phosphate; Hydrogen Ion; Isotetradecanoyl-CoA; LysoPA(i-14:0/0:0); NAD; NADH; PG(16:0/16:0); Phosphate; Pyrophosphate; Water

References
PMID 16678169, PMID 21173190, PMID 22409430, PMID 18238778, PMID 16460752, PMID 24549054, PMID 7772607, PMID 14702039, PMID 17974005